One subsystem of Path2Models BMID000000140985, a genome-scale metabolic model of Sorangium cellulosum (strain So ce56): 2 reactions and 4 genes.
The model assigns no subsystems; reactions are grouped by the KEGG pathway of their KEGG reaction, so a group may be only a fragment of its pathway. Arrows are two-way because the pipeline did not curate directions.

- 2-oxoglutarate + L-phenylalanine <-> keto-phenylpyruvate + L-glutamate in the intracellular. L-Phenylalanine:2-oxoglutarate aminotransferase (EC 2.6.1.1, 2.6.1.24, 2.6.1.42, 2.6.1.5, 2.6.1.57, 2.6.1.58, 2.6.1.60, 2.6.1.7, 2.6.1.9), encoded by sce4215 or sce8855 or sce8915 or sce4477.
- pyruvate + L-phenylalanine <-> keto-phenylpyruvate + L-alanine zwitterion in the intracellular. L-phenylalanine:pyruvate aminotransferase (EC 2.6.1.58), encoded by sce4215 or sce4477 or sce8855 or sce8915.

Subsystem: Tropane, piperidine and pyridine alkaloid biosynthesis